Path2Models BMID000000142367: Ubiquinone and other terpenoid-quinone biosynthesis
Organism: Escherichia coli O18:K1:H7 (strain IHE3034 / ExPEC)
32 reactions and 29 genes.
The model assigns no subsystems; reactions are grouped by the KEGG pathway of their KEGG reaction, so a group may be only a fragment of its pathway. Arrows are two-way because the pipeline did not curate directions.

- H2O + 1,4-dihydroxy-2-naphthoyl-CoA(4-) ⇌ H(+) + 4-(2'-carboxyphenyl)-4-oxobutyryl-CoA in the intracellular. 4-(2-carboxyphenyl)-4-oxobutanoyl-CoA dehydratase (cyclizing) (EC 4.1.3.36), encoded by ECOK1_2499 or MetaCyc_GI9T_2499_MONOMER.
- diphosphate(3-) + AMP + 4-(2'-carboxyphenyl)-4-oxobutyryl-CoA ⇌ CoA + 2-succinatobenzoate + ATP in the intracellular. O-Succinylbenzoate:CoA ligase (AMP-forming) (EC 6.2.1.26), encoded by ECOK1_2497 or MetaCyc_GI9T_2497_MONOMER.
- 2-succinatobenzoate + H2O ⇌ (1R,6R)-2-(3-carboxylatopropanoyl)-6-hydroxycyclohexa-2,4-diene-1-carboxylate in the intracellular. (1R,6R)-6-hydroxy-2-succinylcyclohexa-2,4-diene-1-carboxylate hydrolyase (2-succinylbenzoate-forming) (EC 4.2.1.113), encoded by ECOK1_2498.
- (1R,6R)-2-(3-carboxylatopropanoyl)-6-hydroxycyclohexa-2,4-diene-1-carboxylate + pyruvate ⇌ 2-succinyl-5-enolpyruvyl-6-hydroxy-3-cyclohexene-1-carboxylate in the intracellular. 2-succinyl-6-hydroxy-2,4-cyclohexadiene-1-carboxylate synthase (EC 4.2.99.20), encoded by ECOK1_2500 or MetaCyc_GI9T_2500_MONOMER.
- H(+) + 2-oxoglutarate + isochorismate(2-) ⇌ CO(2) + 2-succinyl-5-enolpyruvyl-6-hydroxy-3-cyclohexene-1-carboxylate in the intracellular. 2-succinyl-5-enolpyruvyl-6-hydroxy-3-cyclohexene-1-carboxylate synthase (EC 2.2.1.9), encoded by ECOK1_2501.
- H(+) + 4-Hydroxy-3-polyprenylbenzoate ⇌ CO(2) + 2-Polyprenylphenol in the intracellular. 4-hydroxy-3-polyprenylbenzoate carboxy-lyase (EC 4.1.1.-), encoded by ECOK1_2544 or ECOK1_4312.
- H2O + NADP(+) + 2-Polyprenyl-6-hydroxyphenol ⇌ H(+) + dioxygen + 2-Polyprenylphenol + NADPH in the intracellular. 2-polyprenylphenol,NADPH:oxygen oxidoreductase (6-hydroxylating), encoded by ECOK1_4306.
- 3-(all-trans-octaprenyl)benzene-1,2-diol + H2O + NADP(+) ⇌ H(+) + 2-octaprenylphenol + dioxygen + NADPH in the intracellular. R04987 (EC 1.14.13.-), encoded by ECOK1_4306 or MetaCyc_GI9T_4304_MONOMER.
- H(+) + 4-hydroxy-3-octaprenylbenzoate ⇌ CO(2) + 2-octaprenylphenol in the intracellular. 3-octaprenyl-4-hydroxybenzoate carboxy-lyase (EC 4.1.1.-), encoded by ECOK1_2544 or ECOK1_4312 or MetaCyc_GI9T_2544_MONOMER or MetaCyc_GI9T_4310_MONOMER.
- 1,4-dihydroxy-2-naphthoate + all-trans-Octaprenyl diphosphate ⇌ diphosphate(3-) + CO(2) + 2-Demethylmenaquinone in the intracellular. all-trans-polyprenyl diphosphate:1,4-dihydroxy-2-naphthoate polyprenyltransferase (EC 2.5.1.74), encoded by ECOK1_4398.
- H(+) + S-adenosyl-L-homocysteine + Menaquinone ⇌ S-adenosyl-L-methionine + 2-Demethylmenaquinone in the intracellular. S-adenosyl-L-methione:demethylmenaquinone methyltransferase (EC 2.1.1.163), encoded by ECOK1_4304.
- H(+) + S-adenosyl-L-homocysteine + 2-Polyprenyl-6-methoxyphenol ⇌ S-adenosyl-L-methionine + 2-Polyprenyl-6-hydroxyphenol in the intracellular. S-adenosyl-L-methionine:3-polyprenylcatechol 1-O-methyltransferase (EC 2.1.1.222), encoded by ECOK1_2466.
- H(+) + 2-methoxy-6-(all-trans-octaprenyl)phenol + S-adenosyl-L-homocysteine ⇌ S-adenosyl-L-methionine + 3-(all-trans-octaprenyl)benzene-1,2-diol in the intracellular. S-adenosyl-L-methionine:3-(all-trans-octaprenyl)benzene-1,2-diol 2-O-methyltransferase (EC 2.1.1.222, 2.1.1.64), encoded by ECOK1_2466.
- S-adenosyl-L-homocysteine + Ubiquinone ⇌ S-adenosyl-L-methionine + 2-Polyprenyl-3-methyl-5-hydroxy-6-methoxy-1,4-benzoquinone in the intracellular. R08781 (EC 2.1.1.114, 2.1.1.64), encoded by ECOK1_2466.
- H2O + NADP(+) + 2-Polyprenyl-3-methyl-5-hydroxy-6-methoxy-1,4-benzoquinone ⇌ H(+) + dioxygen + NADPH + 2-Polyprenyl-3-methyl-6-methoxy-1,4-benzoquinone in the intracellular. R08775 (EC 1.14.13.-), encoded by ECOK1_0666.
- S-adenosyl-L-homocysteine + 2-Polyprenyl-3-methyl-6-methoxy-1,4-benzoquinone ⇌ S-adenosyl-L-methionine + 2-Polyprenyl-6-methoxy-1,4-benzoquinone in the intracellular. R08774 (EC 2.1.1.201), encoded by ECOK1_4304.
- H2O + 2-Polyprenyl-6-methoxy-1,4-benzoquinone ⇌ dioxygen + 2-Polyprenyl-6-methoxyphenol in the intracellular. R08773 (EC 1.14.13.-), encoded by ECOK1_3294.
- 2-methoxy-6-(all-trans-octaprenyl)phenol + dioxygen + NADPH ⇌ 6-methoxy-2-octaprenyl-1,4-benzoquinone + H2O + NADP(+) in the intracellular. R04989 (EC 1.14.13.-), encoded by ECOK1_3294.
- H(+) + S-adenosyl-L-homocysteine + 2-Octaprenyl-3-methyl-6-methoxy-1,4-benzoquinone ⇌ S-adenosyl-L-methionine + 6-methoxy-2-octaprenyl-1,4-benzoquinone in the intracellular. methyltransferase (EC 2.1.1.163, 2.1.1.201), encoded by ECOK1_4304.
- H(+) + S-adenosyl-L-homocysteine + Ubiquinone-8 ⇌ S-adenosyl-L-methionine + 5-hydroxy-6-methoxy-3-methyl-2-octaprenyl-1,4-benzoquinone in the intracellular. R05614 (EC 2.1.1.64), encoded by ECOK1_2466.
- H2O + NADP(+) + 5-hydroxy-6-methoxy-3-methyl-2-octaprenyl-1,4-benzoquinone ⇌ H(+) + dioxygen + NADPH + 2-Octaprenyl-3-methyl-6-methoxy-1,4-benzoquinone in the intracellular. 2-Octaprenyl-3-methyl-6-methoxy-1,4-benzoquinone ,NADPH2:oxygen oxidoreductase (EC 1.14.13.-), encoded by ECOK1_0666.
- CO(2) + homogentisate ⇌ 3-(4-hydroxyphenyl)pyruvate + dioxygen in the intracellular. 4-Hydroxyphenylpyruvate:oxygen oxidoreductase (hydroxylating,decarboxylating) (EC 1.13.11.27), no gene assigned.
- 2-oxoglutarate + L-tyrosine zwitterion ⇌ 3-(4-hydroxyphenyl)pyruvate + L-glutamate in the intracellular. L-tyrosine:2-oxoglutarate aminotransferase (EC 2.6.1.1, 2.6.1.5, 2.6.1.57, 2.6.1.9), encoded by ECOK1_2251 or ECOK1_4546.
- H(+) + Phylloquinone + S-adenosyl-L-homocysteine ⇌ S-adenosyl-L-methionine + demethylphylloquinone in the intracellular. R06859 (EC 2.1.1.163), encoded by ECOK1_4304.
- 1,4-dihydroxy-2-naphthoate + Phytyl diphosphate ⇌ diphosphate(3-) + CO(2) + demethylphylloquinone in the intracellular. R06858 (EC 2.5.1.-), encoded by ECOK1_4398.
- H(+) + diphosphate(3-) + 4-Hydroxy-3-polyprenylbenzoate ⇌ 4-hydroxybenzoate + all-trans-Polyprenyl diphosphate in the intracellular. Polyisopentenylpyrolinate:4-hydroxybenzoate nonaprenyltransferase (EC 2.5.1.-, 2.5.1.39), encoded by ECOK1_4527.
- 4-hydroxybenzoate + pyruvate ⇌ chorismate(2-) in the intracellular. chorismate pyruvate-lyase (4-hydroxybenzoate-forming) (EC 4.1.3.40), encoded by ECOK1_4526 or MetaCyc_GI9T_4524_MONOMER.
- chorismate(2-) ⇌ isochorismate(2-) in the intracellular. chorismate hydroxymutase (EC 5.4.4.2, 5.4.99.6), encoded by ECOK1_0605 or ECOK1_2502 or MetaCyc_GI9T_605_MONOMER or MetaCyc_GI9T_2502_MONOMER.
- 4-hydroxybenzoate + all-trans-Octaprenyl diphosphate ⇌ diphosphate(3-) + 4-hydroxy-3-octaprenylbenzoate in the intracellular. all-trans-octaprenyl-diphosphate:4-hydroxybenzoate 3-octaprenyltransferase (EC 2.5.1.-, 2.5.1.39), encoded by ECOK1_4527.
- all-trans-Hexaprenyl diphosphate + 4-hydroxybenzoate ⇌ diphosphate(3-) + 3-hexaprenyl-4-hydroxybenzoate in the intracellular. R05616 (EC 2.5.1.-, 2.5.1.39), encoded by MetaCyc_GI9T_4525_MONOMER.
- H(+) + diphosphate(3-) + nonaprenyl-4-hydroxybenzoate ⇌ 4-hydroxybenzoate + Solanesyl diphosphate in the intracellular. solanesyl-diphosphate:4-hydroxybenzoate nonaprenyltransferase (EC 2.5.1.39), encoded by MetaCyc_GI9T_4525_MONOMER.
- H2O + 1,4-dihydroxy-2-naphthoyl-CoA(4-) ⇌ H(+) + CoA + 1,4-dihydroxy-2-naphthoate in the intracellular. 1,4-dihydroxy-2-naphthoyl-CoA hydrolase (EC 3.1.2.28), no gene assigned.